Peptidoglycan biosynthesis in an organism or community that the file does not name
Subsystem of model_synecho (BioSystemsUM/biomeneco), a genome-scale metabolic model of an organism or community that the file does not name. It holds 15 reactions and 12 genes.

reaction | equation | compartment | EC | gene rule | PMID
di-trans,poly-cis-Undecaprenyl diphosphate + H2O => di-trans,poly-cis-Undecaprenyl phosphate + Orthophosphate | di-trans,poly-cis-Undecaprenyl diphosphate + H2O => di-trans,poly-cis-Undecaprenyl phosphate + Orthophosphate | cytoplasmic | 3.6.1.27 | WP_010873439.1 | -
UDP-N-acetylmuramoyl-L-alanyl-D-glutamyl-6-carboxy-L-lysyl-D-alanyl-D-alanine + di-trans,poly-cis-Undecaprenyl phosphate => UMP + Undecaprenyl-diphospho-N-acetylmuramoyl-L-alanyl-D-glutamyl-meso-2,6-diaminopimeloyl-D-alanyl-D-alanine | di-trans,poly-cis-Undecaprenyl phosphate + UDP-N-acetylmuramoyl-L-alanyl-D-glutamyl-6-carboxy-L-lysyl-D-alanyl-D-alanine => Undecaprenyl-diphospho-N-acetylmuramoyl-L-alanyl-D-glutamyl-meso-2,6-diaminopimeloyl-D-alanyl-D-alanine + UMP + H+ | cytoplasmic | 2.7.8.13 | WP_010873992.1 | -
Undecaprenyl-diphospho-N-acetylmuramoyl-L-alanyl-D-glutamyl-meso-2,6-diaminopimeloyl-D-alanyl-D-alanine + UDP-N-acetyl-alpha-D-glucosamine => Undecaprenyl-diphospho-N-acetylmuramoyl-(N-acetylglucosamine)-L-alanyl-D-glutamyl-meso-2,6-diaminopimeloyl-D-alanyl-D-alanine + UDP | UDP-N-acetyl-alpha-D-glucosamine + Undecaprenyl-diphospho-N-acetylmuramoyl-L-alanyl-D-glutamyl-meso-2,6-diaminopimeloyl-D-alanyl-D-alanine => UDP + Undecaprenyl-diphospho-N-acetylmuramoyl-(N-acetylglucosamine)-L-alanyl-D-glutamyl-meso-2,6-diaminopimeloyl-D-alanyl-D-alanine + H+ | cytoplasmic | 2.4.1.227 | WP_020861913.1 | -
UDPMurNAc(oyl-L-Ala-D-gamma-Glu-L-Lys-D-Ala-D-Ala) + di-trans,poly-cis-Undecaprenyl phosphate => UMP + MurAc(oyl-L-Ala-D-gamma-Glu-L-Lys-D-Ala-D-Ala)-diphospho-undecaprenol | di-trans,poly-cis-Undecaprenyl phosphate + UDPMurNAc(oyl-L-Ala-D-gamma-Glu-L-Lys-D-Ala-D-Ala) => MurAc(oyl-L-Ala-D-gamma-Glu-L-Lys-D-Ala-D-Ala)-diphospho-undecaprenol + UMP + H+ | cytoplasmic | 2.7.8.13 | WP_010873992.1 | -
MurAc(oyl-L-Ala-D-gamma-Glu-L-Lys-D-Ala-D-Ala)-diphospho-undecaprenol + UDP-N-acetyl-alpha-D-glucosamine => Undecaprenyl-diphospho-N-acetylmuramoyl-(N-acetylglucosamine)-L-alanyl-gamma-D-glutamyl-L-lysyl-D-alanyl-D-alanine + UDP | UDP-N-acetyl-alpha-D-glucosamine + MurAc(oyl-L-Ala-D-gamma-Glu-L-Lys-D-Ala-D-Ala)-diphospho-undecaprenol => UDP + Undecaprenyl-diphospho-N-acetylmuramoyl-(N-acetylglucosamine)-L-alanyl-gamma-D-glutamyl-L-lysyl-D-alanyl-D-alanine + H+ | cytoplasmic | 2.4.1.227 | WP_020861913.1 | -
ATP + Undecaprenyl-diphospho-N-acetylmuramoyl-(N-acetylglucosamine)-L-alanyl-gamma-D-glutamyl-L-lysyl-D-alanyl-D-alanine + Ammonia => ADP + Orthophosphate + Undecaprenyl-diphospho-N-acetylmuramoyl-(N-acetylglucosamine)-L-alanyl-D-isoglutaminyl-L-lysyl-D-alanyl-D-alanine | Undecaprenyl-diphospho-N-acetylmuramoyl-(N-acetylglucosamine)-L-alanyl-gamma-D-glutamyl-L-lysyl-D-alanyl-D-alanine + Ammonia + ATP => Undecaprenyl-diphospho-N-acetylmuramoyl-(N-acetylglucosamine)-L-alanyl-D-isoglutaminyl-L-lysyl-D-alanyl-D-alanine + ADP + Orthophosphate + H+ | cytoplasmic | 6.3.5.13 | WP_010872412.1 or WP_010873018.1 | -
UDP-N-acetyl-alpha-D-glucosamine + Phosphoenolpyruvate => Orthophosphate + UDP-N-acetyl-3-(1-carboxyvinyl)-D-glucosamine | Phosphoenolpyruvate + UDP-N-acetyl-alpha-D-glucosamine => Orthophosphate + UDP-N-acetyl-3-(1-carboxyvinyl)-D-glucosamine | cytoplasmic | 2.5.1.7 | WP_010873426.1 | -
NADPH + H+ + UDP-N-acetyl-3-(1-carboxyvinyl)-D-glucosamine => NADP+ + UDP-N-acetylmuramate | NADPH + UDP-N-acetyl-3-(1-carboxyvinyl)-D-glucosamine + H+ => NADP+ + UDP-N-acetylmuramate | cytoplasmic | 1.3.1.98 | WP_010874117.1 | -
ATP + UDP-N-acetylmuramate + L-Alanine => ADP + Orthophosphate + UDP-N-acetylmuramoyl-L-alanine | L-Alanine + ATP + UDP-N-acetylmuramate => ADP + Orthophosphate + H+ + UDP-N-acetylmuramoyl-L-alanine | cytoplasmic | 6.3.2.8 | WP_010874116.1 | -
ATP + UDP-N-acetylmuramoyl-L-alanine + D-Glutamate => ADP + Orthophosphate + UDP-N-acetylmuramoyl-L-alanyl-D-glutamate | D-Glutamate + ATP + UDP-N-acetylmuramoyl-L-alanine => ADP + UDP-N-acetylmuramoyl-L-alanyl-D-glutamate + Orthophosphate | cytoplasmic | 6.3.2.9 | WP_010872343.1 | -
ATP + UDP-N-acetylmuramoyl-L-alanyl-D-glutamate + meso-2,6-Diaminoheptanedioate => ADP + Orthophosphate + UDP-N-acetylmuramoyl-L-alanyl-gamma-D-glutamyl-meso-2,6-diaminopimelate | UDP-N-acetylmuramoyl-L-alanyl-D-glutamate + ATP + meso-2,6-Diaminoheptanedioate => ADP + UDP-N-acetylmuramoyl-L-alanyl-gamma-D-glutamyl-meso-2,6-diaminopimelate + Orthophosphate + H+ | cytoplasmic | 6.3.2.13 | WP_010874039.1 | -
ATP + UDP-N-acetylmuramoyl-L-alanyl-gamma-D-glutamyl-meso-2,6-diaminopimelate + D-Alanyl-D-alanine => ADP + Orthophosphate + UDP-N-acetylmuramoyl-L-alanyl-D-glutamyl-6-carboxy-L-lysyl-D-alanyl-D-alanine | UDP-N-acetylmuramoyl-L-alanyl-gamma-D-glutamyl-meso-2,6-diaminopimelate + ATP + D-Alanyl-D-alanine => ADP + UDP-N-acetylmuramoyl-L-alanyl-D-glutamyl-6-carboxy-L-lysyl-D-alanyl-D-alanine + Orthophosphate + H+ | cytoplasmic | 6.3.2.10 | WP_010872794.1 | -
NADH + H+ + UDP-N-acetyl-3-(1-carboxyvinyl)-D-glucosamine => NAD+ + UDP-N-acetylmuramate | NADH + UDP-N-acetyl-3-(1-carboxyvinyl)-D-glucosamine + H+ => NAD+ + UDP-N-acetylmuramate | cytoplasmic | 1.3.1.98 | WP_010874117.1 | -
ATP + 2 D-Alanine => ADP + Orthophosphate + D-Alanyl-D-alanine | 2 D-Alanine + ATP => ADP + Orthophosphate + D-Alanyl-D-alanine + H+ | cytoplasmic | 6.3.2.4 | WP_010872307.1 | -
ATP + UDP-N-acetylmuramoyl-L-alanyl-gamma-D-glutamyl-L-lysine + D-Alanyl-D-alanine => ADP + Orthophosphate + UDPMurNAc(oyl-L-Ala-D-gamma-Glu-L-Lys-D-Ala-D-Ala) | ATP + UDP-N-acetylmuramoyl-L-alanyl-gamma-D-glutamyl-L-lysine + D-Alanyl-D-alanine => UDPMurNAc(oyl-L-Ala-D-gamma-Glu-L-Lys-D-Ala-D-Ala) + ADP + Orthophosphate + H+ | cytoplasmic | 6.3.2.10 | WP_010872794.1 | -